Cardiolipin Biosynthesis CL(a-15:0/22:0/24:0/i-24:0) (SMP0253302)

Organism: Homo sapiens
Category: Metabolite Pathway / Metabolic

Summary
Cardiolipin (CL) is an important component of the inner mitochondrial membrane where it constitutes about 20% of the total lipid composition. It is essential for the optimal function of numerous enzymes that are involved in mitochondrial energy metabolism (Wikipedia). Cardiolipin biosynthesis occurs mainly in the mitochondria, but there also exists an alternative synthesis route for CDP-diacylglycerol that takes place in the endoplasmic reticulum. This second route may supplement this pathway. All membrane-localized enzymes are coloured dark green in the image. First, dihydroxyacetone phosphate (or glycerone phosphate) from glycolysis is used by the cytosolic enzyme glycerol-3-phosphate dehydrogenase [NAD(+)] to synthesize sn-glycerol 3-phosphate. Second, the mitochondrial outer membrane enzyme glycerol-3-phosphate acyltransferase esterifies an acyl-group to the sn-1 position of sn-glycerol 3-phosphate to form 1-acyl-sn-glycerol 3-phosphate (lysophosphatidic acid or LPA). Third, the enzyme 1-acyl-sn-glycerol-3-phosphate acyltransferase converts LPA into phosphatidic acid (PA or 1,2-diacyl-sn-glycerol 3-phosphate) by esterifying an acyl-group to the sn-2 position of the glycerol backbone. PA is then transferred to the inner mitochondrial membrane to continue cardiolipin synthesis. Fourth, magnesium-dependent phosphatidate cytidylyltransferase catalyzes the conversion of PA into CDP-diacylglycerol. Fifth, CDP-diacylglycerol--glycerol-3-phosphate 3-phosphatidyltransferase synthesizes phosphatidylglycerophosphate (PGP). Sixth, phosphatidylglycerophosphatase and protein-tyrosine phosphatase dephosphorylates PGP to form phosphatidylglycerol (PG). Last, cardiolipin synthase catalyzes the synthesis of cardiolipin by transferring a phosphatidyl group from a second CDP-diacylglycerol to PG. It requires a divalent metal cation cofactor.

Proteins
Glycerol-3-phosphate dehydrogenase [NAD(+)], cytoplasmic (GPD1, P21695); 1-Acyl-sn-glycerol-3-phosphate acyltransferase epsilon (AGPAT5, Q9NUQ2); Phosphatidate cytidylyltransferase 2 (CDS2, O95674); CDP-diacylglycerol--glycerol-3-phosphate 3-phosphatidyltransferase, mitochondrial (PGS1, Q32NB8); Phosphatidylglycerophosphatase and protein-tyrosine phosphatase 1 (PTPMT1, Q8WUK0); Cardiolipin synthase (CRLS1, Q9UJA2); Glycerol-3-phosphate acyltransferase

Genes in the diagram
GPAM

Metabolites
Anteisopentadecanoyl-CoA; Coenzyme A; Cytidine monophosphate; Cytidine triphosphate; Dihydroxyacetone phosphate; Docosanoyl-CoA; Glycerol 3-phosphate; Hydrogen Ion; NAD; NADH; PG(16:0/16:0); Phosphate; Pyrophosphate; Water

Reactions among these elements
1. Dihydroxyacetone phosphate + NADH => Glycerol 3-phosphate + NAD; catalysed by Glycerol-3-phosphate dehydrogenase [NAD(+)], cytoplasmic (GPD1)

References
PMID 16678169, PMID 21173190, PMID 22409430, PMID 18238778, PMID 16460752, PMID 24549054, PMID 7772607, PMID 14702039, PMID 17974005